One subsystem of blankName (saracardoso/Metabolic_Models), a genome-scale metabolic model of Homo sapiens: 120 reactions and 134 genes.

reaction | equation | compartment | EC | gene rule | PMID
MAR00738 | H+ + palmitoyl-CoA + serine → 3-dehydrosphinganine + CO2 + CoA | cytosol | 2.3.1.50 | SPTLC1 and SPTLC2 and SPTLC3 | 17023427, 9363775, 17331073, 11242114, 10722674, 12704216, 1317856
MAR00741 | 3-dehydrosphinganine + H+ + NADPH → NADP+ + sphinganine | cytosol | 1.1.1.102 | KDSR | 15328338, 1317856
MAR00744 | ATP + sphinganine → ADP + H+ + sphinganine-1-phosphate | cytosol | 2.7.1.91 | SPHK2 or DBP or SPHK1 | 10947957, 10751414, 10802064, 11410609, 2061324
MAR00746 | H2O + sphinganine-1-phosphate → Pi + sphinganine | cytosol | 3.1.3.4 | PLPP1 or LPIN2 or LPIN3 or LPIN1 or PLPP2 or PLPP3 | 12411432, 12815058, 7575445 Closed in the default model.
MAR00750 | sphinganine + acyl-CoA pool → CoA + dihydroceramide pool + H+ | cytosol | 2.3.1.24 | CERS4 or CERS5 or CERS2 or CERS3 or CERS6 or CERS1 | 16793762, 16100120, 18165233, 1317856, 9655376
MAR00753 | dihydroceramide pool + H2O ⇌ sphinganine + fatty acid pool | cytosol | 3.5.1.23 | ACER3 or ASAH1 or ACER1 or ACER2 or ASAH2 | 12133002, 4475632, 5810070
MAR00754 | dihydroceramide pool + H+ + NADPH + O2 → ceramide pool + 2 H2O + NADP+ | cytosol | 1.14.-.- | DEGS1 or DEGS2 | 11937514, 9188692, 16137923, 9312549, 9677340, 8449895, 10880336, 10722759, 11937514, 8449895, 11937514, 10722759, 11937514, 8449895, 10880336, 10722759, 10880336 Closed in the default model.
MAR00736 | ceramide pool + PC-LD pool → 1,2-diacylglycerol-LD-PC pool + SM pool | cytosol | 2.7.8.27 | SGMS2 or SGMS1 | 17449912, 14685263, 19233134, 4339164, 4817756, 17982138
MAR00795 | H2O + SM pool → ceramide pool + H+ + phosphocholine | cytosol | 3.1.4.12 | SMPD3 or SMPD2 or SMPD4 or SMPD1 or ENPP7 | 10823942, 12885774, 37279 Closed in the default model.
MAR00758 | ceramide pool + CoA + H+ → sphingosine + acyl-CoA pool | cytosol | 2.3.1.24 | CERS4 or CERS5 or CERS2 or CERS3 or CERS6 or CERS1 | 17713573, 1317856, 9655376
MAR00773 | ATP + sphingosine → ADP + H+ + sphingosine-1-phosphate | cytosol | 2.7.1.91 | SPHK2 or DBP or SPHK1 | 10947957, 10751414, 10802064, 11410609, 2061324
MAR00775 | H2O + sphingosine-1-phosphate → Pi + sphingosine | cytosol | 3.1.3.4 | PLPP1 or LPIN2 or LPIN3 or LPIN1 or PLPP2 or PLPP3 | 9705349 Closed in the default model.
MAR00779 | sphingosine-1-phosphate → ethanolamine-phosphate + hexadecenal | cytosol | 4.1.2.27 | SGPL1 | 18558101, 11018465, 2061324, 5432798 Closed in the default model.
MAR00748 | ethanolamine-phosphate + hexadecanal → sphinganine-1-phosphate | cytosol | 4.1.2.27 | SGPL1 | 8558101, 11018465, 2061324, 5432798 Closed in the default model.
MAR00781 | H+ + hexadecenal + NADPH → hexadecanal + NADP+ | cytosol | 1.3.1.27 | - | - Closed in the default model.
MAR00760 | ATP + ceramide pool → ADP + ceramide-1P pool + H+ | cytosol | 2.7.1.138 | CERK | 11956206
MAR00767 | ceramide-1P pool + H2O → ceramide pool + Pi | cytosol | 3.1.3.4 | PLPP1 or LPIN2 or PLPPR2 or PLPPR4 or PLPPR3 or LPIN3 or LPIN1 or PLPP2 or PLPP5 or PLPP3 or PLPP4 | 8403799
MAR00761 | ceramide pool + UDP-glucose → glucosylceramide pool + H+ + UDP | cytosol | 2.4.1.80 | UGCG | 10856719
MAR00762 | glucosylceramide pool + H2O → ceramide pool + glucose | cytosol | 3.2.1.45 | GBA2 or GBA1 or GBA3 | 12133002, 4475632, 5810070
MAR08245 | H2O + SM pool → sphingosylphosphorylcholine + fatty acid pool | cytosol | - | - | - Closed in the default model.
MAR08246 | H2O + sphingosylphosphorylcholine → H+ + phosphocholine + sphingosine | cytosol | 3.1.4.12 | SMPD3 or SMPD2 or SMPD4 or SMPD1 or ENPP7 | - Closed in the default model.
MAR08219 | dihydroceramide pool + NADP+ → ceramide pool + H+ + NADPH | cytosol | - | DEGS1 or DEGS2 | - Closed in the default model.
MAR08220 | dihydroceramide pool + FAD → ceramide pool + FADH2 | cytosol | - | DEGS1 or DEGS2 | - Closed in the default model.
RE2675C | dihydroceramide pool + H+ + NADH + O2 → ceramide pool + 2 H2O + NAD+ | cytosol | - | - | 10722759, 10880336, 11937514, 8449895 Closed in the default model.
MAR00763 | CDP-choline + ceramide pool → CMP + H+ + SM pool | endoplasmic reticulum | 2.7.8.3 | - | 10856719, 13610834 Closed in the default model.
MAR00783 | H2O + sphingosine-1-phosphate → Pi + sphingosine | extracellular | 3.1.3.4 | PLPP1 or PLPP2 or PLPP3 | 9705349
MAR08147 | glucosylceramide pool + UDP-galactose → H+ + LacCer pool + UDP | Golgi apparatus | 2.4.1.- | B3GNT3 | - Closed in the default model.
MAR08148 | LacCer pool + UDP-galactose → globotriaosylceramide + H+ + UDP | Golgi apparatus | 2.4.1.228 | A4GALT | -
MAR08149 | globotriaosylceramide + UDP-N-acetyl-D-galactosamine → globoside + H+ + UDP | Golgi apparatus | 2.4.1.79 | B3GALNT1 | -
MAR08150 | globoside + UDP-galactose → galactosylgloboside + H+ + UDP | Golgi apparatus | 2.4.1.- | B3GALT5 | -
MAR08151 | galactosylgloboside + UDP-N-acetylglucosamine → glcnac-gal-globoside + H+ + UDP | Golgi apparatus | 2.4.1.- | B3GNT3 | - Closed in the default model.
MAR08152 | glcnac-gal-globoside + UDP-galactose → gal-glcnac-gal-globoside + H+ + UDP | Golgi apparatus | 2.4.1.- | B3GNT3 | - Closed in the default model.
MAR08155 | CMP-N-acetylneuraminate + galactosylgloboside → CMP + H+ + sialyl-galactosylgloboside | Golgi apparatus | 2.4.99.4 | ST3GAL1 or ST3GAL4 or ST3GAL2 | -
MAR08156 | CMP-N-acetylneuraminate + sialyl-galactosylgloboside → CMP + H+ + sialyl(1,3)-sialyl(2,6)-galactosylgloboside | Golgi apparatus | 2.4.99.- | ST6GALNAC2 | -
MAR08159 | CMP-N-acetylneuraminate + sialyl-galactosylgloboside → CMP + H+ + sialyl(2,3)-sialyl(2,6)-galactosylgloboside | Golgi apparatus | 2.4.99.- | ST6GALNAC2 | -
MAR08162 | CMP-N-acetylneuraminate + sialyl-galactosylgloboside → CMP + disialylgalactosylgloboside + H+ | Golgi apparatus | 2.4.99.8 | ST8SIA1 | -
MAR08221 | galactosylgloboside + GDP-L-fucose → fucosyl-galactosylgloboside + GDP + H+ | Golgi apparatus | 2.4.1.69 | FUT1 or FUT2 | - Closed in the default model.
MAR08194 | globoside + N-acetylgalactosamine → beta-GalNAc-globoside + H2O | Golgi apparatus | 2.4.1.- | B3GNT3 | - Closed in the default model.
MAR08198 | globoside + UDP-N-acetyl-D-galactosamine → alpha-GalNAc-globoside + H+ + UDP | Golgi apparatus | 2.4.1.88 | GBGT1 | -
MAR08249 | globotriaosylceramide + UDP-galactose → galthcrm heparan sulfate + H+ + UDP | Golgi apparatus | 2.4.1.- | B3GNT3 | - Closed in the default model.
MAR08250 | galthcrm heparan sulfate + UDP-galactose → galgalthcrm heparan sulfate + H+ + UDP | Golgi apparatus | 2.4.1.- | B3GNT3 | - Closed in the default model.
MAR08251 | galgalthcrm heparan sulfate + UDP-galactose → galgalgalthcrm heparan sulfate + H+ + UDP | Golgi apparatus | 2.4.1.- | B3GNT3 | - Closed in the default model.
MAR08165 | LacCer pool + UDP-N-acetyl-D-galactosamine → GA2 + H+ + UDP | Golgi apparatus | 2.4.1.92 | B4GALNT1 | - Closed in the default model.
MAR08166 | GA2 + UDP-galactose → GA1 + H+ + UDP | Golgi apparatus | 2.4.1.62 | B3GALT4 | -
MAR08167 | CMP-N-acetylneuraminate + GA1 → CMP + GM1b + H+ | Golgi apparatus | 2.4.99.4 | ST3GAL1 or ST3GAL4 or ST3GAL2 | -
MAR08168 | CMP-N-acetylneuraminate + GM1b → CMP + GD1alpha + H+ | Golgi apparatus | 2.4.99.-, 2.4.99.7 | ST6GALNAC5 or ST6GALNAC4 or ST6GALNAC6 or ST6GALNAC3 | -
MAR08169 | CMP-N-acetylneuraminate + GD1alpha → CMP + GT1aalpha + H+ | Golgi apparatus | 2.4.99.- | ST6GALNAC2 | -
MAR08170 | CMP-N-acetylneuraminate + GT1aalpha → CMP + GQ1balpha + H+ | Golgi apparatus | 2.4.99.- | ST6GALNAC2 | -
MAR08171 | CMP-N-acetylneuraminate + GM1b → CMP + GD1c + H+ | Golgi apparatus | 2.4.99.- | ST8SIA5 | 9199191 Closed in the default model.
MAR08172 | CMP-N-acetylneuraminate + GA2 → CMP + GM2alpha + H+ | Golgi apparatus | 2.4.99.- | ST6GALNAC2 | -
MAR08173 | GM2alpha + UDP-galactose → GM1alpha + H+ + UDP | Golgi apparatus | 2.4.1.- | B3GNT3 | -
MAR08174 | CMP-N-acetylneuraminate + GM1alpha → CMP + GD1beta + H+ | Golgi apparatus | 2.4.99.- | ST6GALNAC2 | -
MAR08184 | CMP-N-acetylneuraminate + LacCer pool → CMP + GM3 + H+ | Golgi apparatus | 2.4.99.9 | ST3GAL5 | -
MAR08179 | CMP-N-acetylneuraminate + GM3 → CMP + GD3 + H+ | Golgi apparatus | - | ST8SIA1 | -
MAR08180 | CMP-N-acetylneuraminate + GD3 → CMP + GT3 + H+ | Golgi apparatus | 2.4.99.- | ST8SIA5 | 9199191
MAR08192 | GT3 + UDP-N-acetyl-D-galactosamine → GT2 + H+ + UDP | Golgi apparatus | 2.4.1.92 | B4GALNT1 | -
MAR08187 | GT2 + UDP-galactose → GT1c + H+ + UDP | Golgi apparatus | 2.4.1.62 | B3GALT4 | -
MAR08176 | CMP-N-acetylneuraminate + GT1c → CMP + GQ1c + H+ | Golgi apparatus | 2.4.99.- | ST6GALNAC2 | -
MAR08177 | CMP-N-acetylneuraminate + GQ1c → CMP + GP1c + H+ | Golgi apparatus | 2.4.99.- | ST8SIA5 | 1606358 Closed in the default model.
MAR08183 | CMP-N-acetylneuraminate + GQ1c → CMP + GP1calpha + H+ | Golgi apparatus | 2.4.99.- | ST8SIA5 | -
MAR08228 | acetyl-CoA + GT3 → 9-O-acetylated-GT3 + CoA | Golgi apparatus | - | SLC33A1 | -
MAR08191 | GD3 + UDP-N-acetyl-D-galactosamine → GD2 + H+ + UDP | Golgi apparatus | 2.4.1.92 | B4GALNT1 | -
MAR08186 | GD2 + UDP-galactose → GD1b + H+ + UDP | Golgi apparatus | 2.4.1.62 | B3GALT4 | -
MAR08189 | CMP-N-acetylneuraminate + GD1b → CMP + GT1b + H+ | Golgi apparatus | 2.4.99.4 | ST3GAL1 or ST3GAL4 or ST3GAL2 | -
MAR08178 | CMP-N-acetylneuraminate + GT1b → CMP + GQ1balpha + H+ | Golgi apparatus | 2.4.99.- | ST6GALNAC6 | - Closed in the default model.
MAR08181 | CMP-N-acetylneuraminate + GT1b → CMP + GQ1b + H+ | Golgi apparatus | 2.4.99.- | ST8SIA5 | 9199191
MAR08226 | acetyl-CoA + GD3 → 9-O-acetylated-GD3 + CoA | Golgi apparatus | - | SLC33A1 | -
MAR08190 | GM3 + UDP-N-acetyl-D-galactosamine → GM2 + H+ + UDP | Golgi apparatus | 2.4.1.92 | B4GALNT1 | - Closed in the default model.
MAR08185 | GM2 + UDP-galactose → GM1 + H+ + UDP | Golgi apparatus | 2.4.1.62 | B3GALT4 | -
MAR08188 | CMP-N-acetylneuraminate + GM1 → CMP + GD1a + H+ | Golgi apparatus | 2.4.99.4 | ST3GAL1 or ST3GAL4 or ST3GAL2 | -
MAR08175 | CMP-N-acetylneuraminate + GD1a → CMP + GT1aalpha + H+ | Golgi apparatus | 2.4.99.- | ST6GALNAC6 | - Closed in the default model.
MAR08182 | CMP-N-acetylneuraminate + GD1a → CMP + GT1a + H+ | Golgi apparatus | 2.4.99.- | ST8SIA5 | 9199191 Closed in the default model.
MAR08197 | beta-GalNAc-globoside + H+ + UDP → globoside + UDP-N-acetyl-D-galactosamine | lysosome | - | - | - Closed in the default model.
MAR08201 | alpha-GalNAc-globoside + H+ + UDP → globoside + UDP-N-acetyl-D-galactosamine | lysosome | 3.2.1.49 | NAGA | -
MAR00786 | H2O + LacCer pool → galactose + glucosylceramide pool | lysosome | 3.2.1.23 | LCT and GLB1L and GLB1 and TMPPE | - Closed in the default model.
MAR08206 | D-galactosyl-N-acylsphingosine + PAPS → H+ + PAP + sulfatide galactocerebroside | Golgi apparatus | 2.8.2.11 | GAL3ST1 | -
MAR08209 | H2O + sulfatide galactocerebroside → D-galactosyl-N-acylsphingosine + H+ + sulfate | lysosome | - | ARSA | -
MAR08210 | D-galactosyl-N-acylsphingosine + H2O → ceramide pool + galactose | lysosome | 3.2.1.46 | GALC | -
MAR08211 | ceramide pool + H2O → sphingosine + fatty acid pool | lysosome | - | ASAH1 | -
MAR08212 | digalactosylceramide + PAPS → digalactosylceramidesulfate + H+ + PAP | Golgi apparatus | 2.8.2.11 | GAL3ST1 | - Closed in the default model.
MAR08217 | digalactosylceramide + H2O → D-galactosyl-N-acylsphingosine + galactose | lysosome | 3.2.1.22 | GLA | -
MAR08224 | acetyl-CoA + GD3 → 9-O-acetylated-GD3 + CoA | cytosol | - | SLC33A1 | -
MAR08227 | acetyl-CoA + GT3 → 9-O-acetylated-GT3 + CoA | cytosol | - | SLC33A1 | -
MAR08233 | H2O + sphinganine-1-phosphate → Pi + sphinganine | endoplasmic reticulum | 3.1.3.- | SGPP1 | - Closed in the default model.
MAR08235 | H2O + sphingosine-1-phosphate → Pi + sphingosine | endoplasmic reticulum | 3.1.3.- | SGPP1 | - Closed in the default model.
MAR08238 | H2O + sphingosine-1-phosphate → ethanolamine-phosphate + H+ + palmitate | endoplasmic reticulum | 4.1.2.27 | SGPL1 | - Closed in the default model.
MAR08248 | ceramide pool + UDP-glucose → glucosylceramide pool + H+ + UDP | endoplasmic reticulum | 2.4.1.80 | UGCG | -
MAR00765 | glucosylceramide pool + UDP-galactose → H+ + LacCer pool + UDP | endoplasmic reticulum | 2.4.1.- | GLT8D1 or B4GALT7 or PIGV or PIGB or POMGNT1 or B4GALT1 or UGGT2 or GALNTL5 or GALNT7 or B4GALT2 or A4GNT or B4GALT6 or PIGZ or GLT8D2 or B4GALT4 or GCNT7 or STT3A or UGGT1 or B4GALNT3 or PIGM or OGT or GBGT1 or B3GNT7 or B4GALT5 or B4GALT3 or B3GALT2 or B3GALNT2 or POGLUT1 or STT3B or B4GALNT2 or MGAT5B or B3GNT2 or B3GALT1 or FUT9 or POFUT3 or QTGAL or B3GNT4 or B3GNT5 or B3GNT8 or B3GNT3 or FUT7 or B4GALNT4 or B3GALT5 or B3GLCT or ALG1L1P or FUT4 or POFUT4 or B3GNT6 or GLT6D1 or MGAT4D or B3GNT9 or ALG1L2 | 10856719
Beta-1, 4 N-Acetylgalactosaminyltransferase | UDP-N-acetyl-D-galactosamine + Galactosyl Glucosyl Ceramide → GA2 + H+ + UDP | Golgi apparatus | 2.4.1.92 | B4GALNT1 | 1601877, 8702839
Beta-Galactosidase, Lysosomal | H2O + Ganglioside Gm1 → galactose + GM2 | lysosome | - | CTSA or GALNS or GLB1 or GM2A or PSAP or NEU1 | -
Hexosaminidase A, Lysosomal | GM2 + H2O → GM3 + N-acetylgalactosamine | lysosome | - | HEXB and GM2A and HEXA | -
Sialidase, Lysosomal (Neu1) | GM3 + H2O → N-acetylneuraminate + Galactosyl Glucosyl Ceramide | lysosome | - | CTSA and GALNS and GLB1 and NEU1 | -
Beta-Galactosidase, Lysosomal | H2O + GA1 → galactose + GA2 | lysosome | - | CTSA or GALNS or GLB1 or GM2A or PSAP or NEU1 | -
Hexosaminidase A;Lysosomal Or Hexosaminidase B;Lysosomal | H2O + GA2 → N-acetylgalactosamine + Galactosyl Glucosyl Ceramide | lysosome | - | (HEXB and GM2A and HEXA) or (HEXB and GM2A) | -
Beta-Galactosidase, Lysosomal | H2O + GD1b → galactose + GD2 | lysosome | - | GLB1 | -
Hexosaminidase A, Lysosomal | H2O + GD2 → N-acetylgalactosamine + GD3 | lysosome | - | HEXB and HEXA | -
Alpha-Galactosidase, Lysosomal | globotriaosylceramide + H2O → galactose + Galactosyl Glucosyl Ceramide | lysosome | - | GLA and PSAP | -
Sialidase, Cytosol (Neu2) | GD1a + H2O → N-acetylneuraminate + Ganglioside Gm1 | cytosol | - | NEU2 | - Closed in the default model.
Sialidase, Cytosol (Neu2) | H2O + Ganglioside Gm1 → GA1 + N-acetylneuraminate | cytosol | - | NEU2 | - Closed in the default model.
Sialidase, Cytosol (Neu2) | GD1b + H2O → N-acetylneuraminate + Ganglioside Gm1 | cytosol | - | NEU2 | - Closed in the default model.
Sialidase, Plasma Membrane (Neu3) | GD1c + H2O → N-acetylneuraminate + GM1b | extracellular | - | - | - Closed in the default model.
Sialidase, Plasma Membrane (Neu3) | H2O + GM1b → N-acetylneuraminate + GA1 | extracellular | - | NEU3 | -
Sialidase, Plasma Membrane (Neu3) | H2O + GD1a → N-acetylneuraminate + Ganglioside Gm1 | extracellular | - | NEU3 | -
Sialidase, Plasma Membrane (Neu3) | GQ1b + H2O → N-acetylneuraminate + GT1b | extracellular | - | NEU3 | -
Sialidase, Plasma Membrane (Neu3) | H2O + GT1b → N-acetylneuraminate + GD1b | extracellular | - | NEU3 | -
Sialidase, Plasma Membrane (Neu3) | H2O + GD1b → N-acetylneuraminate + Ganglioside Gm1 | extracellular | - | NEU3 | -
Sialidase, Plasma Membrane (Neu3) | H2O + GD2 → GM2 + N-acetylneuraminate | extracellular | - | NEU3 | -
Hexosaminidase A, Plasma Membrane | H2O + GM2 → N-acetylgalactosamine + GM3 | extracellular | - | HEXB and GM2A and HEXA | -
Sialidase, Plasma Membrane (Neu3) | H2O + GM3 → N-acetylneuraminate + Galactosyl Glucosyl Ceramide | extracellular | - | NEU3 | -
Beta-Galactosidase, Plasma Membrane | H2O + Galactosyl Glucosyl Ceramide → galactose + glucosylceramide pool | extracellular | - | GLB1 | -
MAR00766 | galactose + glucosylceramide pool → H2O + LacCer pool | extracellular | 3.2.1.23 | LCT or GLB1L or GLB1 | 12133002, 4475632, 5810070
Beta-Glucosidase, Plasma Membrane (Gba2) | glucosylceramide pool + H2O → glucose + ceramide pool | extracellular | - | GBA2 | -
Ceramide Diffusion | ceramide pool [extracellular] → ceramide pool [cytosol] | several | - | - | - Closed in the default model.
Sphingomyelin Synthase 2 | PC-LD pool + ceramide pool → SM pool + 1,2-diacylglycerol-LD-PC pool | extracellular | - | SGMS2 | - Closed in the default model.
Alpha-N-Acetylneuraminate Alpha-2, 8-Sialyltransferase | GM3 + CMP-N-acetylneuraminate → CMP + H+ + GD3 | extracellular | - | ST8SIA4 | -
Sialidase, Plasma Membrane (Neu3) | H2O + GD3 → N-acetylneuraminate + GM3 | extracellular | - | NEU3 | -
MAR00735 | ceramide pool + PC-LD pool → SM pool + 1,2-diacylglycerol-LD-PC pool | Golgi apparatus | 2.7.8.27 | SGMS2 or SGMS1 | 17449912, 14976195, 14685263, 4339164, 4817756
MAR08242 | H2O + SM pool → ceramide pool + H+ + phosphocholine | Golgi apparatus | 3.1.4.12 | SMPD3 | - Closed in the default model.
Sphingomyelin Synthase | ceramide pool + PC-LD pool → SM pool + 1,2-diacylglycerol-LD-PC pool | nucleus | - | - | - Closed in the default model.
Neutral Sphingomyelinase | H2O + SM pool → H+ + ceramide pool + phosphocholine | nucleus | - | SMPD3 | - Closed in the default model.

Subsystem: Sphingolipid metabolism